Carbon fixation in photosynthetic organisms in Sutterella wadsworthensis
Subsystem of Sutterella_wadsworthensis_2_1_59BFAA_SEED_model (LuisSoares/MMinte), a genome-scale metabolic model of Sutterella wadsworthensis. It holds 3 reactions and 5 genes.
The model file names no subsystems; reactions are grouped by the subsystem or pathway that their identifiers have in BiGG, VMH, KEGG or MetaCyc, so a group may be only a fragment of its pathway.

1. Sedoheptulose 1,7-bisphosphate D-glyceraldehyde-3-phosphate-lyase (rxn01334_c0), EC 4.1.2.-, 4.1.2.13
   Sedoheptulose 1,7-bisphosphate ⇌ Glycerone-phosphate + D-Erythrose4-phosphate  (cytosol_0)
   Genes: fig|742823.3.peg.2319

2. D Fructose 6 phosphate D glyceraldehyde 3 phosphate glycolaldehyde transferase (rxn00785_c0), EC 2.2.1.1
   D-fructose-6-phosphate + Glyceraldehyde3-phosphate ⇌ D-Xylulose5-phosphate + D-Erythrose4-phosphate  (cytosol_0)
   Genes: fig|742823.3.peg.1713 or RefSeq.742823.3.ADMG01000037.CDS.95700.97688.fwd

3. Sedoheptulose 1,7-bisphosphate 1-phosphohydrolase (rxn01345_c0), EC 3.1.3.11, 3.1.3.37
   H2O + Sedoheptulose 1,7-bisphosphate → Phosphate + Sedoheptulose7-phosphate  (cytosol_0)
   Genes: fig|742823.3.peg.1053 or RefSeq.742823.3.ADMG01000028.CDS.35759.36832.rev

Genes: fig|742823.3.peg.2319, fig|742823.3.peg.1053, RefSeq.742823.3.ADMG01000028.CDS.35759.36832.rev, fig|742823.3.peg.1713, RefSeq.742823.3.ADMG01000037.CDS.95700.97688.fwd